Organism: Mus musculus
Category: Metabolic
Propagated by homology from PW041969

## Reactions among these elements
1. Dihydroxyacetone phosphate + NADH => Glycerol 3-phosphate + NAD; catalysed by Glycerol-3-phosphate dehydrogenase [NAD(+)], cytoplasmic (Gpd1)
2. Isoheneicosanoyl-CoA + Glycerol 3-phosphate => Coenzyme A + LysoPA(i-21:0/0:0); catalysed by Glycerol-3-phosphate acyltransferase (Gpam)
3. LysoPA(i-21:0/0:0) + Octanoyl-CoA => Coenzyme A + PA(i-21:0/8:0); catalysed by 1-Acyl-sn-glycerol-3-phosphate acyltransferase
4. PA(i-21:0/8:0) + Water => DG(i-21:0/8:0/0:0) + Phosphate; catalysed by Phosphatidate phosphatase
5. DG(i-21:0/8:0/0:0) + Eicosanoyl-CoA => TG(i-21:0/8:0/20:0) + Coenzyme A; catalysed by Diacylglycerol O-acyltransferase

## Proteins
Glycerol-3-phosphate dehydrogenase [NAD(+)], cytoplasmic (Gpd1, P13707)

## Metabolites
Coenzyme A; DG(i-21:0/8:0/0:0); Dihydroxyacetone phosphate; Eicosanoyl-CoA; Glycerol 3-phosphate; Hydrogen Ion; Isoheneicosanoyl-CoA; LysoPA(i-21:0/0:0); NAD; NADH; Octanoyl-CoA; PA(i-21:0/8:0); Phosphate; TG(i-21:0/8:0/20:0); Water

## Description
A triglyceride (TG, triacylglycerol, TAG, or triacylglyceride) is an ester derived from glycerol and three fatty acids. Triglycerides are the main constituents of body fat in humans and other animals, as well as vegetable fat. They are also present in the blood to enable the bidirectional transference of adipose fat and blood glucose from the liver, and are a major component of human skin oils. (Wikipedia) De novo biosynthesis of triglycerides is also known as the phosphatidic acid pathway, and it is mainly associated with the liver and adipose tissue. All membrane-localized enzymes are coloured dark green in the image. First, dihydroxyacetone phosphate (or glycerone phosphate) from glycolysis is used by the cytosolic enzyme glycerol-3-phosphate dehydrogenase [NAD(+)] to synthesize sn-glycerol 3-phosphate. Second, the mitochondrial outer membrane enzyme glycerol-3-phosphate acyltransferase esterifies an acyl-group to the sn-1 position of sn-glycerol 3-phosphate to form 1-acyl-sn-glycerol 3-phosphate (lysophosphatidic acid or LPA). The next three steps are localized to the endoplasmic reticulum membrane. The enzyme 1-acyl-sn-glycerol-3-phosphate acyltransferase converts LPA into phosphatidic acid (1,2-diacyl-sn-glycerol 3-phosphate) by esterifying an acyl-group to the sn-2 position of the glycerol backbone. Next, magnesium-dependent phosphatidate phosphatase catalyzes the conversion of phosphatidic acid into diacylglycerol. Last, the enzyme diacylglycerol O-acyltransferase synthesizes triacylglycerol from diacylglycerol and a fatty acyl-CoA.

Pathway: De Novo Triacylglycerol Biosynthesis TG(i-21:0/8:0/20:0) (PW150000)